Protein export - Pseudomonas sp. Stari2
KEGG pathway psdt03060
Organism: Pseudomonas sp. Stari2 (Prokaryotes > Bacteria > other Gammaproteobacteria > Pseudomonas)
Genes are placed on KEGG's reference pathway by orthology. The organism may not use every step.
Only part of this genome's gene assignments is listed here.
Class: Genetic Information Processing > Folding, sorting and degradation

Genes
ffs (NH234_10370): signal recognition particle 4.5S RNA [K01983]
secA (NH234_23375): preprotein translocase subunit SecA [K03070; EC 7.4.2.8]
secB (NH234_02605): preprotein translocase subunit SecB [K03071]
secE (NH234_26855): preprotein translocase subunit SecE [K03073]
secF (NH234_24355): preprotein translocase subunit SecF [K03074]
secG (NH234_04810): preprotein translocase subunit SecG [K03075]
secY (NH234_26690): preprotein translocase subunit SecY [K03076]
lepB (NH234_05995): signal peptidase I [K03100; EC 3.4.21.89]
lspA (NH234_25620): signal peptidase II [K03101; EC 3.4.23.36]
ffh (NH234_06110): signal recognition particle subunit SRP54 [K03106; EC 3.6.5.4]
ftsY (NH234_28090): fused signal recognition particle receptor [K03110]
tatB (NH234_02825): sec-independent protein translocase protein TatB [K03117]
tatC (NH234_02820): sec-independent protein translocase protein TatC [K03118]
yajC (NH234_24365): preprotein translocase subunit YajC [K03210]
yidC (NH234_00950): YidC/Oxa1 family membrane protein insertase [K03217]
